A KEGG organism pathway
Organism: Streptococcus pneumoniae JJA (serotype 14) (Prokaryotes > Bacteria > Bacilli > Streptococcus)
Derived from the reference map by orthology, which does not show that the pathway is active here.

## Genes
mfd (SPJ_0006): transcription-repair coupling factor [K03723; EC 5.6.2.4]
uvrA (SPJ_0202): excinuclease ABC, A subunit [K03701]
uvrB (SPJ_1152): excinuclease ABC, B subunit [K03702]
uvrC (SPJ_0569): excinuclease ABC, C subunit [K03703]
pcrA (SPJ_1025): ATP-dependent DNA helicase PcrA [K03657; EC 5.6.2.4]
SPJ_0056: DNA polymerase I (POL I) [K02335; EC 2.7.7.7]
ligA (SPJ_1055): DNA ligase, NAD-dependent [K01972; EC 6.5.1.2]

This pathway is Nucleotide excision repair - Streptococcus pneumoniae JJA (serotype 14).
KEGG pathway sjj03420
Class: Genetic Information Processing > Replication and repair
